One subsystem of C_symbiosum (DriesClose/Validation-PaRMMoSaHN), a genome-scale metabolic model of an organism or community that the file does not name: 6 reactions and 3 genes.

reaction | equation | compartment | EC | gene rule | PMID
L-lysine carboxy-lyase (cadaverine-forming) | H+ + L-Lysine → CO2 + Cadaverine | cytosol | 4.1.1.18 | - | -
3-aminopropanal:NAD+ oxidoreductase | 2 H+ + NADH + beta-Alanine ⇌ H2O + NAD + 3-Aminopropanal | cytosol | 1.2.1.3, 1.1.1.70 | NOEMGP_11310 | -
putrescine:2-oxoglutarate aminotransferase | 2-Oxoglutarate + Putrescine → L-Glutamate + 4-Aminobutanal | cytosol | 2.6.1.82 | NOEMGP_01125 or NOEMGP_12190 | -
5-Aminopentanoate:2-oxoglutarate aminotransferase | 2-Oxoglutarate + 5-Aminopentanoate ⇌ L-Glutamate + 5-Oxopentanoate | cytosol | 2.6.1.48 | NOEMGP_01125 or NOEMGP_12190 | -
4-aminobutanal:NAD+ 1-oxidoreductase | H2O + NAD + 4-Aminobutanal → 2 H+ + NADH + GABA | cytosol | 1.2.1.3, 1.1.1.70 | NOEMGP_11310 | -
rxn05118 | 4-Aminobutanal ⇌ H2O + 1-Pyrroline | cytosol | 2.6.1.82 | NOEMGP_01125 or NOEMGP_12190 | -

Genes: NOEMGP_11310, NOEMGP_01125, NOEMGP_12190

Subsystem: L-lysine degradation I